Valine, leucine and isoleucine degradation in Gardnerella pickettii JCP8017B
Subsystem of 1261063.4 (emmamglass/bacterialvaginosis_interactions), a genome-scale metabolic model of Gardnerella pickettii JCP8017B. It holds 4 reactions and 3 genes.
The model file names no subsystems; reactions are grouped by the subsystem or pathway that their identifiers have in BiGG, VMH, KEGG or MetaCyc, so a group may be only a fragment of its pathway.
Identifiers like gvh:HMPREF9231_0304 are KEGG genes, often of other species, which seem to stand in for this genome's matching genes.

1. Propionyl-Coa Carboxylase, EC 6.4.1.3
   ATP + Propionyl-CoA + H2CO3 => D-methylmalonyl-CoA + ADP + Phosphate + H+  (cytosol)
   Genes: gvh:HMPREF9231_0304 or gvg:HMPREF0421_21230

2. Valine Transaminase, EC 2.6.1.42, 2.6.1.6
   2-Oxoglutarate + L-Valine <=> L-Glutamate + 3-Methyl-2-oxobutanoate  (cytosol)
   Genes: gvh:HMPREF9231_0841

3. Isoleucine Transaminase, EC 2.6.1.42
   L-Isoleucine + 2-Oxoglutarate <=> 3MOP + L-Glutamate  (cytosol)
   Genes: gvh:HMPREF9231_0841

4. BRANCHED-CHAINAMINOTRANSFERLEU-RXN, EC 2.6.1.42, 2.6.1.6, 2.6.1.67
   L-Leucine + 2-Oxoglutarate <=> 4MOP + L-Glutamate  (cytosol)
   Genes: gvh:HMPREF9231_0841

Genes: gvh:HMPREF9231_0304, gvg:HMPREF0421_21230, gvh:HMPREF9231_0841